CL_bin_12_pep (JianfengLiu1/Biohydrogen_GEMs_iMeta): Methylglyoxal Metabolism
Organism: an organism or community that the file does not name
3 reactions and 7 genes.
The model file names no subsystems; reactions are grouped by the subsystem or pathway that their identifiers have in BiGG, VMH, KEGG or MetaCyc, so a group may be only a fragment of its pathway.

- Dihydroxyacetone phosphate → Methylglyoxal + Phosphate in the cytosol. Methylglyoxal synthase (EC 4.2.3.3), spontaneous (no gene).
- H+ + Methylglyoxal + NADPH → Acetol cytosol + NADP+ in the cytosol. Aldose reductase (methylglyoxal) (EC 1.1.1.-), encoded by CL_bin_12_GM000136 or CL_bin_12_GM000279 or CL_bin_12_GM000310 or CL_bin_12_GM000656 or CL_bin_12_GM000727 or CL_bin_12_GM001597.
- H+ + Methylglyoxal + NADH → D-Lactaldehyde + NAD+ in the cytosol. D-Lactaldehyde:NAD+ 1-oxidoreductase (EC 1.1.1.78, 1.1.1.79), encoded by CL_bin_12_GM000994.

Genes: CL_bin_12_GM000136, CL_bin_12_GM000279, CL_bin_12_GM000310, CL_bin_12_GM000656, CL_bin_12_GM000727, CL_bin_12_GM001597, CL_bin_12_GM000994